Pathway: Biotin metabolism - Burkholderia thailandensis MSMB121
KEGG pathway btd00780
Organism: Burkholderia thailandensis MSMB121 (Prokaryotes > Bacteria > Betaproteobacteria > Burkholderia)
Genes are placed on KEGG's reference pathway by orthology. The organism may not use every step.
Class: Metabolism > Metabolism of cofactors and vitamins

Biotin (vitamin H or vitamin B7) is the essential cofactor of biotin-dependent carboxylases, such as pyruvate carboxylase and acetyl-CoA carboxylase. Mammals cannot synthesize biotin, while in bacteria, fungi, and plants it is synthesized from pimelate thioester through different pathways. In E. coli and many organisms, pimelate thioester is derived from malonyl-ACP. The pathway starts with the methylation to malonyl-ACP methyl ester, followed by the fatty acid chain elongation cycle to form pimeloyl-ACP methyl ester, which is then demethylated to form pimeloyl-ACP. Pimeloyl-ACP is converted to biotin through the final four steps in the biotin bicyclic ring assembly, which are conserved among biotin-producing organisms. In B. subtilis, biotin is derived from pimeloyl-ACP formed by oxidative cleavage of long-chain acyl-ACPs. Some bacteria synthesize biotin from pimeloyl-CoA derived from pimelate. Biotin is covalently attached to biotin-dependent carboxylase by biotin protein ligase, also known as holocarboxylase synthase in mammals, to form an active holocarboxylase. After degradation of the biotinylated carboxylase into biocytin, it is further degraded by biotinidase to release free biotin, which is recycled in holocarboxylase synthesis. Biotin is catabolized by beta-oxidation of the valeric acid side chain or oxidation of sulfur in the heterocyclic ring.

Biotin biosynthesis, pimeloyl-ACP/CoA => biotin (module M00123, complete in this genome):
(1) Pimeloyl-[acyl-carrier protein] => 8-Amino-7-oxononanoate. Pimeloyl-[acyl-carrier protein] + L-Alanine <=> 8-Amino-7-oxononanoate + Acyl-carrier protein + CO2 (R10124, EC 2.3.1.47). Catalysed by 8-amino-7-oxononanoate synthase: bioF (BTI_3366).
(2) New starting compound: Pimeloyl-CoA => 8-Amino-7-oxononanoate. Pimeloyl-CoA + L-Alanine <=> 8-Amino-7-oxononanoate + CoA + CO2 (R03210, EC 2.3.1.47). Catalysed by 8-amino-7-oxononanoate synthase: bioF.
(3) 8-Amino-7-oxononanoate => 7,8-Diaminononanoate. S-Adenosyl-L-methionine + 8-Amino-7-oxononanoate <=> S-Adenosyl-4-methylthio-2-oxobutanoate + 7,8-Diaminononanoate (R03231, EC 2.6.1.62). Catalysed by adenosylmethionine---8-amino-7-oxononanoate aminotransferase: bioA (BTI_3365).
(4) 7,8-Diaminononanoate => Dethiobiotin. ATP + 7,8-Diaminononanoate + CO2 <=> ADP + Orthophosphate + Dethiobiotin (R03182, EC 6.3.3.3). Catalysed by dethiobiotin synthetase: bioD (BTI_3367).
(5) Dethiobiotin => Biotin. Dethiobiotin + Sulfur donor + 2 S-Adenosyl-L-methionine + 2 e- + 2 H+ <=> Biotin + 2 L-Methionine + 2 5'-Deoxyadenosine (R01078, EC 2.8.1.6). Catalysed by biotin synthase: bioB (BTI_3368).

Pimeloyl-ACP biosynthesis, BioC-BioH pathway, malonyl-ACP => pimeloyl-ACP (module M00572, partly present):
(1) Malonyl-[acyl-carrier protein] => Malonyl-[acp] methyl ester. S-Adenosyl-L-methionine + Malonyl-[acyl-carrier protein] <=> S-Adenosyl-L-homocysteine + Malonyl-[acp] methyl ester (R09543, EC 2.1.1.197). Catalysed by malonyl-CoA O-methyltransferase: BTI_3282.
(2) Malonyl-[acp] methyl ester => 3-Ketoglutaryl-[acp] methyl ester. Malonyl-[acp] methyl ester + Malonyl-[acyl-carrier protein] <=> 3-Ketoglutaryl-[acp] methyl ester + CO2 + Acyl-carrier protein (R10115, EC 2.3.1.179). Catalysed by 3-oxoacyl-[acyl-carrier-protein] synthase II: fabF (BTI_1192), BTI_4282.
(3) 3-Ketoglutaryl-[acp] methyl ester => 3-Hydroxyglutaryl-[acp] methyl ester. 3-Ketoglutaryl-[acp] methyl ester + NADPH + H+ <=> 3-Hydroxyglutaryl-[acp] methyl ester + NADP+ (R10116, EC 1.1.1.100). Catalysed by 3-oxoacyl-[acyl-carrier protein] reductase: fabG (BTI_1190), BTI_2682, BTI_2814, BTI_5685.
(4) 3-Hydroxyglutaryl-[acp] methyl ester => Enoylglutaryl-[acp] methyl ester. 3-Hydroxyglutaryl-[acp] methyl ester <=> Enoylglutaryl-[acp] methyl ester + H2O (R10117, EC 4.2.1.59). Catalysed by 3-hydroxyacyl-[acyl-carrier-protein] dehydratase: fabZ (BTI_1482).
(5) Enoylglutaryl-[acp] methyl ester => Glutaryl-[acp] methyl ester. Enoylglutaryl-[acp] methyl ester + NADPH + H+ <=> Glutaryl-[acp] methyl ester + NADP+ (R10118, EC 1.3.1.10). Catalysed by enoyl-[acyl-carrier protein] reductase I: fabI (BTI_1422), fabI (BTI_5539).
(6) Glutaryl-[acp] methyl ester => 3-Ketopimeloyl-[acp] methyl ester. Glutaryl-[acp] methyl ester + Malonyl-[acyl-carrier protein] <=> 3-Ketopimeloyl-[acp] methyl ester + CO2 + Acyl-carrier protein (R10119, EC 2.3.1.179). Catalysed by 3-oxoacyl-[acyl-carrier-protein] synthase II: fabF, BTI_4282.
(7) 3-Ketopimeloyl-[acp] methyl ester => 3-Hydroxypimeloyl-[acp] methyl ester. 3-Ketopimeloyl-[acp] methyl ester + NADPH + H+ <=> 3-Hydroxypimeloyl-[acp] methyl ester + NADP+ (R10120, EC 1.1.1.100). Catalysed by 3-oxoacyl-[acyl-carrier protein] reductase: fabG, BTI_2682, BTI_2814, BTI_5685.
(8) 3-Hydroxypimeloyl-[acp] methyl ester => Enoylpimeloyl-[acp] methyl ester. 3-Hydroxypimeloyl-[acp] methyl ester <=> Enoylpimeloyl-[acp] methyl ester + H2O (R10121, EC 4.2.1.59). Catalysed by 3-hydroxyacyl-[acyl-carrier-protein] dehydratase: fabZ.
(9) Enoylpimeloyl-[acp] methyl ester => Pimeloyl-[acyl-carrier protein] methyl ester. Enoylpimeloyl-[acp] methyl ester + NADPH + H+ <=> Pimeloyl-[acyl-carrier protein] methyl ester + NADP+ (R10122, EC 1.3.1.10). Catalysed by enoyl-[acyl-carrier protein] reductase I: fabI.
(10) Pimeloyl-[acyl-carrier protein] methyl ester => Pimeloyl-[acyl-carrier protein]. Reaction R09725. No gene is listed for this step.

Further reactions:
8-Amino-7-(carboxyamino)nonanoate => Dethiobiotin. 8-Amino-7-(carboxyamino)nonanoate + ATP <=> Dethiobiotin + ADP + Orthophosphate (R12934, EC 6.3.3.3). Catalysed by dethiobiotin synthetase: bioD.
Biotin => Biotinyl-5'-AMP. ATP + Biotin <=> Diphosphate + Biotinyl-5'-AMP (R01074, EC 6.3.4.15). Catalysed by BirA family transcriptional regulator, biotin operon repressor / biotin---[acetyl-CoA-carboxylase] ligase: BTI_3336.
Biotinyl-5'-AMP => Holo-[carboxylase]. Biotinyl-5'-AMP + Apo-[carboxylase] <=> AMP + Holo-[carboxylase] (R05145, EC 6.3.4.15). Catalysed by BirA family transcriptional regulator, biotin operon repressor / biotin---[acetyl-CoA-carboxylase] ligase: BTI_3336.

Modules complete in this genome:
Biotin biosynthesis, pimeloyl-ACP/CoA => biotin (M00123)
